Pathway: Metabolic pathways - Rhynchophorus ferrugineus (red palm weevil) (part 2 of 7)
KEGG pathway rfg01100
Organism: Rhynchophorus ferrugineus (red palm weevil) (Eukaryotes > Animals > Insects > Coleoptera)
Genes are placed on KEGG's reference pathway by orthology. The organism may not use every step.

Leucine degradation, leucine => acetoacetate + acetyl-CoA (module M00036, complete in this genome):
3. [Dihydrolipoyllysine-residue (2-methylpropanoyl)transferase] S-(3-methylbutanoyl)dihydrolipoyllysine <=> 3-Methylbutanoyl-CoA + Enzyme N6-(dihydrolipoyl)lysine. 3-Methylbutanoyl-CoA + Enzyme N6-(dihydrolipoyl)lysine <=> CoA + [Dihydrolipoyllysine-residue (2-methylpropanoyl)transferase] S-(3-methylbutanoyl)dihydrolipoyllysine (R04097, EC 2.3.1.168). Catalysed by 2-oxoisovalerate dehydrogenase E2 component (dihydrolipoyl transacylase): Dbct (143196914).
4. Enzyme N6-(dihydrolipoyl)lysine <=> Enzyme N6-(lipoyl)lysine. Reaction R07618 (143199646), as in step 7 of module M00032.
5. From the product of step 3: 3-Methylbutanoyl-CoA <=> 3-Methylcrotonyl-CoA. 3-Methylbutanoyl-CoA + FAD <=> 3-Methylcrotonyl-CoA + FADH2 (R04095, EC 1.3.8.7). Catalysed by acyl-CoA dehydrogenase: Mcad.
6. 3-Methylcrotonyl-CoA <=> 3-Methylglutaconyl-CoA. ATP + 3-Methylcrotonyl-CoA + HCO3- <=> ADP + Orthophosphate + 3-Methylglutaconyl-CoA (R04138, EC 6.4.1.4). Catalysed by 3-methylcrotonyl-CoA carboxylase alpha subunit: Mccc1 (143192586); 3-methylcrotonyl-CoA carboxylase beta subunit: Mccc2 (143201666).
7. 3-Methylglutaconyl-CoA <=> (S)-3-Hydroxy-3-methylglutaryl-CoA. (S)-3-Hydroxy-3-methylglutaryl-CoA <=> 3-Methylglutaconyl-CoA + H2O (R02085, EC 4.2.1.18). Catalysed by methylglutaconyl-CoA hydratase: 143206596.
8. (S)-3-Hydroxy-3-methylglutaryl-CoA <=> Acetoacetate. (S)-3-Hydroxy-3-methylglutaryl-CoA <=> Acetyl-CoA + Acetoacetate (R01360, EC 4.1.3.4). Catalysed by hydroxymethylglutaryl-CoA lyase: Hmgcl (143196965).

Glycolysis (Embden-Meyerhof pathway), glucose => pyruvate (module M00001, complete in this genome):
1. alpha-D-Glucose <=> alpha-D-Glucose 6-phosphate. ATP + alpha-D-Glucose <=> ADP + alpha-D-Glucose 6-phosphate (R01786, EC 2.7.1.1). Catalysed by hexokinase: 143194088, Hex-A (143194738).
2. alpha-D-Glucose 6-phosphate <=> D-Fructose 6-phosphate (R13199, EC 5.3.1.9). Catalysed by glucose-6-phosphate isomerase: Pgi (143200759).
3. D-Fructose 6-phosphate <=> D-Fructose 1,6-bisphosphate. ATP + D-Fructose 6-phosphate <=> ADP + D-Fructose 1,6-bisphosphate (R00756, EC 2.7.1.11). Catalysed by 6-phosphofructokinase 1: Pfk (143197926).
4. D-Fructose 1,6-bisphosphate <=> Glycerone phosphate + D-Glyceraldehyde 3-phosphate (R01068, EC 4.1.2.13). Catalysed by fructose-bisphosphate aldolase, class I: Ald1 (143193275).
5. Glycerone phosphate <=> D-Glyceraldehyde 3-phosphate. D-Glyceraldehyde 3-phosphate <=> Glycerone phosphate (R01015, EC 5.3.1.1). Catalysed by triosephosphate isomerase (TIM): Tpi (143205131).
6. D-Glyceraldehyde 3-phosphate <=> 3-Phospho-D-glyceroyl phosphate. D-Glyceraldehyde 3-phosphate + Orthophosphate + NAD+ <=> 3-Phospho-D-glyceroyl phosphate + NADH + H+ (R01061, EC 1.2.1.12). Catalysed by glyceraldehyde 3-phosphate dehydrogenase (phosphorylating): 143192505, 143192532, 143196936, 143206911.
7. 3-Phospho-D-glyceroyl phosphate <=> 3-Phospho-D-glycerate. ATP + 3-Phospho-D-glycerate <=> ADP + 3-Phospho-D-glyceroyl phosphate (R01512, EC 2.7.2.3). Catalysed by phosphoglycerate kinase: Pgk (143193845).
8. 3-Phospho-D-glycerate <=> 2-Phospho-D-glycerate. 2-Phospho-D-glycerate <=> 3-Phospho-D-glycerate (R01518, EC 5.4.2.11). Catalysed by 2,3-bisphosphoglycerate-dependent phosphoglycerate mutase: 143190717, 143197403.
9. 2-Phospho-D-glycerate <=> Phosphoenolpyruvate. Reaction R00658. No gene is listed for this step.
10. Phosphoenolpyruvate <=> Pyruvate. ATP + Pyruvate <=> ADP + Phosphoenolpyruvate (R00200, EC 2.7.1.40). Catalysed by pyruvate kinase: 143195080.

Gluconeogenesis, oxaloacetate => fructose-6P (module M00003, complete in this genome):
1. Oxaloacetate <=> Phosphoenolpyruvate. GTP + Oxaloacetate <=> GDP + Phosphoenolpyruvate + CO2 (R00431, EC 4.1.1.32). Catalysed by phosphoenolpyruvate carboxykinase (GTP): 143200890. Alternatively: ITP + Oxaloacetate <=> IDP + Phosphoenolpyruvate + CO2 (R00726, EC 4.1.1.32). Catalysed by phosphoenolpyruvate carboxykinase (GTP): 143200890.
2. Phosphoenolpyruvate <=> 2-Phospho-D-glycerate. Reaction R00658. No gene is listed for this step.
3. 2-Phospho-D-glycerate <=> 3-Phospho-D-glycerate. Reaction R01518 (143190717, 143197403), as in step 8 of module M00001.
4. 3-Phospho-D-glycerate <=> 3-Phospho-D-glyceroyl phosphate. Reaction R01512 (Pgk), as in step 7 of module M00001.
5. 3-Phospho-D-glyceroyl phosphate <=> D-Glyceraldehyde 3-phosphate. Reaction R01061 (143192505, 143192532, 143196936, 143206911), as in step 6 of module M00001.
6. D-Glyceraldehyde 3-phosphate <=> Glycerone phosphate. Reaction R01015 (Tpi), as in step 5 of module M00001.
7. Glycerone phosphate + D-Glyceraldehyde 3-phosphate <=> D-Fructose 1,6-bisphosphate. Reaction R01068 (Ald1), as in step 4 of module M00001.
8. D-Fructose 1,6-bisphosphate <=> D-Fructose 6-phosphate. D-Fructose 1,6-bisphosphate + H2O <=> D-Fructose 6-phosphate + Orthophosphate (R00762, EC 3.1.3.11). Catalysed by fructose-1,6-bisphosphatase I: fbp (143206767).

Heme biosynthesis, animals and fungi, glycine => heme (module M00868, complete in this genome):
1. Glycine <=> 5-Aminolevulinate. Succinyl-CoA + Glycine <=> 5-Aminolevulinate + CoA + CO2 (R00830, EC 2.3.1.37). Catalysed by 5-aminolevulinate synthase: Alas (143197417).
2. 5-Aminolevulinate <=> Porphobilinogen. 2 5-Aminolevulinate <=> Porphobilinogen + 2 H2O (R00036, EC 4.2.1.24). Catalysed by porphobilinogen synthase: Pbgs (143203664).
3. Porphobilinogen <=> Hydroxymethylbilane. 4 Porphobilinogen + H2O <=> Hydroxymethylbilane + 4 Ammonia (R00084, EC 2.5.1.61). Catalysed by hydroxymethylbilane synthase: l(3)02640 (143192335).
4. Hydroxymethylbilane <=> Uroporphyrinogen III. Hydroxymethylbilane <=> Uroporphyrinogen III + H2O (R03165, EC 4.2.1.75). Catalysed by uroporphyrinogen-III synthase: 143205243.
5. Uroporphyrinogen III <=> Coproporphyrinogen III. Uroporphyrinogen III <=> Coproporphyrinogen III + 4 CO2 (R03197, EC 4.1.1.37). Catalysed by uroporphyrinogen decarboxylase: Urod (143202780).
6. Coproporphyrinogen III <=> Protoporphyrinogen IX. Coproporphyrinogen III + Oxygen <=> Protoporphyrinogen IX + 2 CO2 + 2 H2O (R03220, EC 1.3.3.3). Catalysed by coproporphyrinogen III oxidase: Coprox (143195505).
7. Protoporphyrinogen IX <=> Protoporphyrin. Protoporphyrinogen IX + 3 Oxygen <=> Protoporphyrin + 3 Hydrogen peroxide (R03222, EC 1.3.3.4). Catalysed by protoporphyrinogen/coproporphyrinogen III oxidase: Ppox (143195471).
8. Protoporphyrin <=> Heme. Protoporphyrin + Fe2+ <=> Heme + 2 H+ (R00310, EC 4.98.1.1). Catalysed by protoporphyrin/coproporphyrin ferrochelatase: FeCH (143196864).

Ubiquinone biosynthesis, eukaryotes, 4-hydroxybenzoate + polyprenyl-PP => ubiquinone (module M00128, complete in this genome):
1. 4-Hydroxybenzoate + all-trans-Polyprenyl diphosphate <=> 4-Hydroxy-3-polyprenylbenzoate. all-trans-Polyprenyl diphosphate + 4-Hydroxybenzoate <=> 4-Hydroxy-3-polyprenylbenzoate + Diphosphate (R05000, EC 2.5.1.39). Catalysed by 4-hydroxybenzoate polyprenyltransferase: Coq2 (143201222).
2. 4-Hydroxy-3-polyprenylbenzoate <=> 3,4-Dihydroxy-5-polyprenylbenzoate. Reaction R08770. No gene is listed for this step.
3. 3,4-Dihydroxy-5-polyprenylbenzoate <=> 3-Methoxy-4-hydroxy-5-polyprenylbenzoate. 3,4-Dihydroxy-5-polyprenylbenzoate + S-Adenosyl-L-methionine <=> 3-Methoxy-4-hydroxy-5-polyprenylbenzoate + S-Adenosyl-L-homocysteine (R08771, EC 2.1.1.114). Catalysed by polyprenyldihydroxybenzoate methyltransferase / 3-demethylubiquinol 3-O-methyltransferase: Coq3 (143192977).
4. 3-Methoxy-4-hydroxy-5-polyprenylbenzoate <=> 2-Polyprenyl-6-methoxyphenol. 3-Methoxy-4-hydroxy-5-polyprenylbenzoate <=> 2-Polyprenyl-6-methoxyphenol + CO2 (R08772, EC 4.1.1.130). Catalysed by 4-hydroxy-3-methoxy-5-polyprenylbenzoate decarboxylase: Coq4 (143203883).
5. 2-Polyprenyl-6-methoxyphenol <=> 2-Methoxy-6-all-trans-polyprenyl-1,4-benzoquinol. Reaction R13426. No gene is listed for this step.
6. 2-Methoxy-6-all-trans-polyprenyl-1,4-benzoquinol <=> 5-Methoxy-2-methyl-3-(all-trans-polyprenyl)benzene-1,4-diol. S-Adenosyl-L-methionine + 2-Methoxy-6-all-trans-polyprenyl-1,4-benzoquinol <=> S-Adenosyl-L-homocysteine + 5-Methoxy-2-methyl-3-(all-trans-polyprenyl)benzene-1,4-diol (R09737, EC 2.1.1.201). Catalysed by 2-methoxy-6-polyprenyl-1,4-benzoquinol methylase: Coq5 (143194014).
7. 5-Methoxy-2-methyl-3-(all-trans-polyprenyl)benzene-1,4-diol => 2-Polyprenyl-3-methyl-6-methoxy-1,4-benzoquinone. Reaction R13456. No gene is listed for this step.
8. 2-Polyprenyl-3-methyl-6-methoxy-1,4-benzoquinone <=> 2-Polyprenyl-3-methyl-5-hydroxy-6-methoxy-1,4-benzoquinone. 2-Polyprenyl-3-methyl-6-methoxy-1,4-benzoquinone + NADH + Oxygen <=> 2-Polyprenyl-3-methyl-5-hydroxy-6-methoxy-1,4-benzoquinone + NAD+ + H2O (R13408, EC 1.14.13.253). Catalysed by 3-demethoxyubiquinone 3-hydroxylase (NADH): Coq7 (143190015).
9. 2-Polyprenyl-3-methyl-5-hydroxy-6-methoxy-1,4-benzoquinone <=> Ubiquinone. 2-Polyprenyl-3-methyl-5-hydroxy-6-methoxy-1,4-benzoquinone + S-Adenosyl-L-methionine <=> Ubiquinone + S-Adenosyl-L-homocysteine (R08781, EC 2.1.1.64). Catalysed by polyprenyldihydroxybenzoate methyltransferase / 3-demethylubiquinol 3-O-methyltransferase: Coq3.

Pyrimidine degradation, uracil => beta-alanine, thymine => 3-aminoisobutanoate (module M00046, complete in this genome):
1. Uracil <=> 5,6-Dihydrouracil. 5,6-Dihydrouracil + NADP+ <=> Uracil + NADPH + H+ (R00978, EC 1.3.1.2). Catalysed by dihydropyrimidine dehydrogenase (NADP+): su(r) (143206856).
2. 5,6-Dihydrouracil <=> 3-Ureidopropionate. 5,6-Dihydrouracil + H2O <=> 3-Ureidopropionate (R02269, EC 3.5.2.2). Catalysed by dihydropyrimidinase: CRMP (143197751).
3. 3-Ureidopropionate <=> beta-Alanine. 3-Ureidopropionate + H2O <=> beta-Alanine + CO2 + Ammonia (R00905, EC 3.5.1.6). Catalysed by beta-ureidopropionase: pyd3 (143192840).
4. New starting compound: Thymine <=> (R)-5,6-Dihydrothymine. (R)-5,6-Dihydrothymine + NADP+ <=> Thymine + NADPH + H+ (R01415, EC 1.3.1.2). Catalysed by dihydropyrimidine dehydrogenase (NADP+): su(r).
5. (R)-5,6-Dihydrothymine <=> (R)-3-Ureidoisobutyrate. (R)-5,6-Dihydrothymine + H2O <=> (R)-3-Ureidoisobutyrate (R03055, EC 3.5.2.2). Catalysed by dihydropyrimidinase: CRMP.
6. (R)-3-Ureidoisobutyrate <=> (R)-3-Amino-2-methylpropanoate. (R)-3-Ureidoisobutyrate + H2O <=> (R)-3-Amino-2-methylpropanoate + CO2 + Ammonia (R04666, EC 3.5.1.6). Catalysed by beta-ureidopropionase: pyd3.

Malonate semialdehyde pathway, propanoyl-CoA => acetyl-CoA (module M00013, complete in this genome):
1. Propanoyl-CoA <=> Propenoyl-CoA. Electron-transferring flavoprotein + Propanoyl-CoA <=> Reduced electron-transferring flavoprotein + Propenoyl-CoA (R04432, EC 1.3.8.1). Catalysed by butyryl-CoA dehydrogenase: Arc42, 143206510.
2. Propenoyl-CoA <=> 3-Hydroxypropionyl-CoA. 3-Hydroxypropionyl-CoA <=> Propenoyl-CoA + H2O (R03045, EC 4.2.1.17). Catalysed by enoyl-CoA hydratase: Echs1; enoyl-CoA hydratase / long-chain 3-hydroxyacyl-CoA dehydrogenase: Mtpalpha.
3. 3-Hydroxypropionyl-CoA <=> 3-Hydroxypropanoate. 3-Hydroxypropanoate + CoA <=> 3-Hydroxypropionyl-CoA + H2O (R03158, EC 3.1.2.4). Catalysed by 3-hydroxyisobutyryl-CoA hydrolase: Hibch (143191905).
4. 3-Hydroxypropanoate <=> 3-Oxopropanoate. 3-Hydroxypropanoate + NAD+ <=> 3-Oxopropanoate + NADH + H+ (R01608, EC 1.1.1.59). Catalysed by 3-hydroxyisobutyrate/3-hydroxypropionate dehydrogenase: 143201067.
5. 3-Oxopropanoate <=> Acetyl-CoA. 3-Oxopropanoate + CoA + NAD+ <=> Acetyl-CoA + CO2 + NADH + H+ (R00705, EC 1.2.1.18, 1.2.1.27). Catalysed by malonate-semialdehyde dehydrogenase (acetylating) / methylmalonate-semialdehyde dehydrogenase: 143193305. Alternatively: 3-Oxopropanoate + CoA + NADP+ <=> Acetyl-CoA + CO2 + NADPH + H+ (R00706, EC 1.2.1.18). Catalysed by malonate-semialdehyde dehydrogenase (acetylating) / methylmalonate-semialdehyde dehydrogenase: 143193305.

C5 isoprenoid biosynthesis, mevalonate pathway (module M00095, complete in this genome):
1. Acetyl-CoA <=> Acetoacetyl-CoA. Reaction R00238 (Acat1, Acat2, yip2, Mtpbeta), as in step 28 of module M00087.
2. Acetoacetyl-CoA + Acetyl-CoA <=> (S)-3-Hydroxy-3-methylglutaryl-CoA. (S)-3-Hydroxy-3-methylglutaryl-CoA + CoA <=> Acetyl-CoA + H2O + Acetoacetyl-CoA (R01978, EC 2.3.3.10). Catalysed by hydroxymethylglutaryl-CoA synthase: Hmgs (143196002).
3. (S)-3-Hydroxy-3-methylglutaryl-CoA <=> (R)-Mevalonate. Reaction R02082. No gene is listed for this step.
4. (R)-Mevalonate <=> (R)-5-Phosphomevalonate. ATP + (R)-Mevalonate <=> ADP + (R)-5-Phosphomevalonate (R02245, EC 2.7.1.36). Catalysed by mevalonate kinase: Mvk (143193321).
5. (R)-5-Phosphomevalonate <=> (R)-5-Diphosphomevalonate. ATP + (R)-5-Phosphomevalonate <=> ADP + (R)-5-Diphosphomevalonate (R03245, EC 2.7.4.2). Catalysed by phosphomevalonate kinase: Pmvk (143192816).
6. (R)-5-Diphosphomevalonate <=> Isopentenyl diphosphate. ATP + (R)-5-Diphosphomevalonate <=> ADP + Orthophosphate + Isopentenyl diphosphate + CO2 (R01121, EC 4.1.1.33). Catalysed by diphosphomevalonate decarboxylase: Mvd (143204269).
7. Isopentenyl diphosphate <=> Dimethylallyl diphosphate (R01123, EC 5.3.3.2). Catalysed by isopentenyl-diphosphate Delta-isomerase: Idi (143195340), 143197900.

Tetrahydrobiopterin biosynthesis, GTP => BH4 (module M00842, complete in this genome):
1. GTP <=> Formamidopyrimidine nucleoside triphosphate. GTP + H2O <=> Formamidopyrimidine nucleoside triphosphate (R00428, EC 3.5.4.16). Catalysed by GTP cyclohydrolase IA: 143198797.
2. Formamidopyrimidine nucleoside triphosphate <=> 2,5-Diaminopyrimidine nucleoside triphosphate. Formamidopyrimidine nucleoside triphosphate + H2O <=> 2,5-Diaminopyrimidine nucleoside triphosphate + Formate (R05046, EC 3.5.4.16). Catalysed by GTP cyclohydrolase IA: 143198797.
3. 2,5-Diaminopyrimidine nucleoside triphosphate <=> 2,5-Diamino-6-(5'-triphosphoryl-3',4'-trihydroxy-2'-oxopentyl)-amino-4-oxopyrimidine (R05048, EC 3.5.4.16). Catalysed by GTP cyclohydrolase IA: 143198797.
4. 2,5-Diamino-6-(5'-triphosphoryl-3',4'-trihydroxy-2'-oxopentyl)-amino-4-oxopyrimidine <=> 7,8-Dihydroneopterin 3'-triphosphate. 7,8-Dihydroneopterin 3'-triphosphate + H2O <=> 2,5-Diamino-6-(5'-triphosphoryl-3',4'-trihydroxy-2'-oxopentyl)-amino-4-oxopyrimidine (R04639, EC 3.5.4.16). Catalysed by GTP cyclohydrolase IA: 143198797.
5. 7,8-Dihydroneopterin 3'-triphosphate <=> 6-Pyruvoyltetrahydropterin. 7,8-Dihydroneopterin 3'-triphosphate <=> 6-Pyruvoyltetrahydropterin + Triphosphate (R04286, EC 4.2.3.12). Catalysed by 6-pyruvoyltetrahydropterin/6-carboxytetrahydropterin synthase: purple (143194031).
6. 6-Pyruvoyltetrahydropterin <=> Tetrahydrobiopterin. Tetrahydrobiopterin + 2 NADP+ <=> 6-Pyruvoyltetrahydropterin + 2 NADPH + 2 H+ (R08208, EC 1.1.1.153). Catalysed by sepiapterin reductase: Sptr (143202058).

Pyrimidine ribonucleotide biosynthesis, UMP => UDP/UTP,CDP/CTP (module M00052, complete in this genome):
1. UMP <=> UDP. ATP + UMP <=> ADP + UDP (R00158, EC 2.7.4.14). Catalysed by UMP-CMP kinase: Dak1 (143195615).
2. UDP <=> UTP. ATP + UDP <=> ADP + UTP (R00156, EC 2.7.4.6). Catalysed by nucleoside-diphosphate kinase: nmdyn-D7 (143196006), awd (143203577), 143203663.
3. UTP <=> CTP. ATP + UTP + Ammonia <=> ADP + Orthophosphate + CTP (R00571, EC 6.3.4.2). Catalysed by CTP synthase: Ctps (143196109). Alternatively: ATP + UTP + L-Glutamine + H2O <=> ADP + Orthophosphate + CTP + L-Glutamate (R00573, EC 6.3.4.2). Catalysed by CTP synthase: Ctps.
4. CTP <=> CDP. ATP + CDP <=> ADP + CTP (R00570, EC 2.7.4.6). Catalysed by nucleoside-diphosphate kinase: nmdyn-D7, awd, 143203663.

Citrate cycle, first carbon oxidation, oxaloacetate => 2-oxoglutarate (module M00010, complete in this genome):
1. Oxaloacetate + Acetyl-CoA <=> Citrate. Citrate + CoA <=> Acetyl-CoA + H2O + Oxaloacetate (R00351, EC 2.3.3.1). Catalysed by citrate synthase: kdn (143202528).
2. Citrate <=> Isocitrate. Reaction R01325 then R01900 or R01324. No gene is listed for this step.
3. Isocitrate <=> 2-Oxoglutarate. Isocitrate + NADP+ <=> Oxalosuccinate + NADPH + H+ (R01899, EC 1.1.1.42). Catalysed by isocitrate dehydrogenase: Idh (143190984), 143202435. Then: Oxalosuccinate <=> 2-Oxoglutarate + CO2 (R00268, EC 1.1.1.42). Catalysed by isocitrate dehydrogenase: Idh, 143202435. Alternatively: Isocitrate + NADP+ <=> 2-Oxoglutarate + CO2 + NADPH + H+ (R00267, EC 1.1.1.42). Catalysed by isocitrate dehydrogenase: Idh, 143202435. Alternatively: Isocitrate + NAD+ <=> 2-Oxoglutarate + CO2 + NADH + H+ (R00709, EC 1.1.1.41). Catalysed by isocitrate dehydrogenase (NAD+): Idh3b (143190433), 143192985, Idh3a (143195120), Idh3g (143197801).

Citrate cycle, second carbon oxidation, 2-oxoglutarate => oxaloacetate (module M00011, complete in this genome):
1. 2-Oxoglutarate + Enzyme N6-(lipoyl)lysine => [Dihydrolipoyllysine-residue succinyltransferase] S-succinyldihydrolipoyllysine. 2-Oxoglutarate + Thiamin diphosphate <=> 3-Carboxy-1-hydroxypropyl-ThPP + CO2 (R00621, EC 1.2.4.2). Catalysed by 2-oxoglutarate dehydrogenase E1 component: Ogdh (143202513), 143203189. Then: 3-Carboxy-1-hydroxypropyl-ThPP + Enzyme N6-(lipoyl)lysine <=> [Dihydrolipoyllysine-residue succinyltransferase] S-succinyldihydrolipoyllysine + Thiamin diphosphate (R03316, EC 1.2.4.2). Catalysed by 2-oxoglutarate dehydrogenase E1 component: Ogdh, 143203189. Alternatively: 2-Oxoglutarate + Enzyme N6-(lipoyl)lysine <=> [Dihydrolipoyllysine-residue succinyltransferase] S-succinyldihydrolipoyllysine + CO2 (R01700, EC 1.2.4.2). Catalysed by 2-oxoglutarate dehydrogenase E1 component: Ogdh, 143203189.
2. [Dihydrolipoyllysine-residue succinyltransferase] S-succinyldihydrolipoyllysine => Succinyl-CoA + Enzyme N6-(dihydrolipoyl)lysine. Succinyl-CoA + Enzyme N6-(dihydrolipoyl)lysine <=> CoA + [Dihydrolipoyllysine-residue succinyltransferase] S-succinyldihydrolipoyllysine (R02570, EC 2.3.1.61). Catalysed by 2-oxoglutarate dehydrogenase E2 component (dihydrolipoamide succinyltransferase): 143201349.
3. Enzyme N6-(dihydrolipoyl)lysine <=> Enzyme N6-(lipoyl)lysine. Reaction R07618 (143199646), as in step 7 of module M00032.
4. Succinyl-CoA <=> Succinate. GTP + Succinate + CoA <=> GDP + Orthophosphate + Succinyl-CoA (R00432, EC 6.2.1.4). Catalysed by succinyl-CoA synthetase alpha subunit: 143195763, Scsalpha1 (143197733); succinyl-CoA synthetase beta subunit: ScsbetaG (143197447), ScsbetaA (143202224). Alternatively: ITP + Succinate + CoA <=> IDP + Orthophosphate + Succinyl-CoA (R00727, EC 6.2.1.4). Catalysed by succinyl-CoA synthetase alpha subunit: 143195763, Scsalpha1; succinyl-CoA synthetase beta subunit: ScsbetaG, ScsbetaA.
5. Succinate <=> Fumarate. Quinone + Succinate <=> Hydroquinone + Fumarate (R02164, EC 1.3.5.1). Catalysed by succinate dehydrogenase (ubiquinone) cytochrome b560 subunit: 143190303; succinate dehydrogenase (ubiquinone) membrane anchor subunit: SdhD (143195782).
6. Fumarate <=> (S)-Malate. Reaction R01082. No gene is listed for this step.
7. (S)-Malate <=> Oxaloacetate. (S)-Malate + NAD+ <=> Oxaloacetate + NADH + H+ (R00342, EC 1.1.1.37). Catalysed by malate dehydrogenase: Mdh1 (143193406).

Pentose phosphate pathway, oxidative phase, glucose-6P => ribulose-5P (module M00006, complete in this genome):
1. beta-D-Glucose 6-phosphate <=> D-Glucono-1,5-lactone 6-phosphate. beta-D-Glucose 6-phosphate + NADP+ <=> D-Glucono-1,5-lactone 6-phosphate + NADPH + H+ (R02736, EC 1.1.1.363, 1.1.1.49). Catalysed by glucose-6-phosphate 1-dehydrogenase: Zw (143197323). Alternatively: beta-D-Glucose 6-phosphate + NAD+ <=> D-Glucono-1,5-lactone 6-phosphate + NADH + H+ (R10907, EC 1.1.1.363). Catalysed by glucose-6-phosphate 1-dehydrogenase: Zw.
2. D-Glucono-1,5-lactone 6-phosphate <=> 6-Phospho-D-gluconate. D-Glucono-1,5-lactone 6-phosphate + H2O <=> 6-Phospho-D-gluconate (R02035, EC 3.1.1.31). Catalysed by 6-phosphogluconolactonase: Pgls (143198055).
3. 6-Phospho-D-gluconate <=> D-Ribulose 5-phosphate. 6-Phospho-D-gluconate + NADP+ <=> D-Ribulose 5-phosphate + CO2 + NADPH + H+ (R01528, EC 1.1.1.44). Catalysed by 6-phosphogluconate dehydrogenase: Pgd (143194233). Alternatively: 6-Phospho-D-gluconate + NAD+ <=> D-Ribulose 5-phosphate + CO2 + NADH + H+ (R10221, EC 1.1.1.343). Catalysed by 6-phosphogluconate dehydrogenase: Pgd.

Coenzyme A biosynthesis, pantothenate => CoA (module M00120, complete in this genome):
1. Pantothenate <=> D-4'-Phosphopantothenate. ATP + Pantothenate <=> ADP + D-4'-Phosphopantothenate (R03018, EC 2.7.1.33). Catalysed by type II pantothenate kinase: fbl (143190209), 143202841.
2. D-4'-Phosphopantothenate <=> (R)-4'-Phosphopantothenoyl-L-cysteine. ATP + D-4'-Phosphopantothenate + L-Cysteine <=> AMP + Diphosphate + (R)-4'-Phosphopantothenoyl-L-cysteine (R04230, EC 6.3.2.51). Catalysed by phosphopantothenate---cysteine ligase (ATP): Ppcs (143190813).
3. (R)-4'-Phosphopantothenoyl-L-cysteine <=> Pantetheine 4'-phosphate. (R)-4'-Phosphopantothenoyl-L-cysteine <=> Pantetheine 4'-phosphate + CO2 (R03269, EC 4.1.1.36). Catalysed by phosphopantothenoylcysteine decarboxylase: Ppcdc (143198984).
4. Pantetheine 4'-phosphate <=> Dephospho-CoA. ATP + Pantetheine 4'-phosphate <=> Diphosphate + Dephospho-CoA (R03035, EC 2.7.7.3). Catalysed by phosphopantetheine adenylyltransferase / dephospho-CoA kinase: 143203929.
5. Dephospho-CoA <=> CoA. ATP + Dephospho-CoA <=> ADP + CoA (R00130, EC 2.7.1.24). Catalysed by phosphopantetheine adenylyltransferase / dephospho-CoA kinase: 143203929.

Sphingosine biosynthesis (module M00099, complete in this genome):
1. Palmitoyl-CoA <=> 3-Dehydrosphinganine. Palmitoyl-CoA + L-Serine <=> 3-Dehydrosphinganine + CoA + CO2 (R01281, EC 2.3.1.50). Catalysed by serine palmitoyltransferase: Spt-I (143193261), 143205246.
2. 3-Dehydrosphinganine <=> Sphinganine. Sphinganine + NADP+ <=> 3-Dehydrosphinganine + NADPH + H+ (R02978, EC 1.1.1.102). Catalysed by 3-dehydrosphinganine reductase: Kdsr (143197080).
3. Sphinganine <=> Dihydroceramide. Acyl-CoA + Sphinganine <=> CoA + Dihydroceramide (R06517, EC 2.3.1.291). Catalysed by sphingoid base N-palmitoyltransferase: schlank (143193788).
4. Dihydroceramide <=> N-Acylsphingosine. Dihydroceramide + 2 Ferrocytochrome b5 + Oxygen + 2 H+ <=> N-Acylsphingosine + 2 Ferricytochrome b5 + 2 H2O (R06519, EC 1.14.19.17). Catalysed by sphingolipid 4-desaturase/C4-monooxygenase: ifc (143193135).
5. N-Acylsphingosine <=> Sphingosine. N-Acylsphingosine + H2O <=> Fatty acid + Sphingosine (R01494, EC 3.5.1.23). Catalysed by neutral ceramidase: 143196121.

N-glycan precursor trimming (module M00073, complete in this genome):
1. (Glc)3 (GlcNAc)2 (Man)9 (Asn)1 <=> (Glc)2 (GlcNAc)2 (Man)9 (Asn)1. H2O + G00009 <=> beta-D-Glucose + G00171 (R05979, EC 3.2.1.106). Catalysed by mannosyl-oligosaccharide glucosidase: GCS1 (143193093).
2. (Glc)2 (GlcNAc)2 (Man)9 (Asn)1 <=> (Glc)1 (GlcNAc)2 (Man)9 (Asn)1. H2O + G00171 <=> D-Glucose + G00010 (R05980, EC 3.2.1.207). Catalysed by mannosyl-oligosaccharide alpha-1,3-glucosidase: 143190410, GCS2alpha (143198107).
3. (Glc)1 (GlcNAc)2 (Man)9 (Asn)1 <=> (GlcNAc)2 (Man)9 (Asn)1. H2O + G00010 <=> D-Glucose + G00011 (R05981, EC 3.2.1.207). Catalysed by mannosyl-oligosaccharide alpha-1,3-glucosidase: 143190410, GCS2alpha.
4. (GlcNAc)2 (Man)9 (Asn)1 <=> (GlcNAc)2 (Man)8 (Asn)1. H2O + G00011 <=> D-Mannose + G10694 (R06722, EC 3.2.1.209). Catalysed by endoplasmic reticulum Man9GlcNAc2 1,2-alpha-mannosidase: alpha-Man-Ib (143204001).
5. (GlcNAc)2 (Man)8 (Asn)1 <=> (GlcNAc)2 (Man)5 (Asn)1. G10694 + 3 H2O <=> G00012 + 3 D-Mannose (R12479, EC 3.2.1.113). Catalysed by mannosyl-oligosaccharide alpha-1,2-mannosidase: alpha-Man-Ia (143196624).

Molybdenum cofactor biosynthesis, GTP => molybdenum cofactor (module M00880, complete in this genome):
1. GTP <=> (8S)-3',8-Cyclo-7,8-dihydroguanosine 5'-triphosphate. GTP + S-Adenosyl-L-methionine + Reduced acceptor <=> (8S)-3',8-Cyclo-7,8-dihydroguanosine 5'-triphosphate + 5'-Deoxyadenosine + L-Methionine + Acceptor (R09394, EC 4.1.99.22). Catalysed by GTP 3',8-cyclase / cyclic pyranopterin monophosphate synthase: Mocs1 (143195100).
2. (8S)-3',8-Cyclo-7,8-dihydroguanosine 5'-triphosphate <=> Precursor Z. (8S)-3',8-Cyclo-7,8-dihydroguanosine 5'-triphosphate + H2O <=> Precursor Z + Diphosphate (R11372, EC 4.6.1.17). Catalysed by GTP 3',8-cyclase / cyclic pyranopterin monophosphate synthase: Mocs1.
3. Precursor Z <=> Molybdopterin. Precursor Z + 2 Thiocarboxy-[sulfur-carrier protein] <=> Molybdopterin + 2 Sulfur-carrier protein (R09395, EC 2.8.1.12). Catalysed by molybdopterin synthase catalytic subunit: Mocs2B (143195406).
4. Molybdopterin <=> Adenylated molybdopterin. ATP + Molybdopterin <=> Diphosphate + Adenylated molybdopterin (R09726, EC 2.7.7.75). Catalysed by gephyrin: cin (143204527).
5. Adenylated molybdopterin <=> Molybdoenzyme molybdenum cofactor. Adenylated molybdopterin + Molybdate <=> Molybdoenzyme molybdenum cofactor + AMP + H2O (R09735, EC 2.10.1.1). Catalysed by gephyrin: cin.

Pyrimidine deoxyribonucleotide biosynthesis, UDP => dTTP (module M00938, complete in this genome):
1. UDP <=> dUDP. dUDP + Thioredoxin disulfide + H2O <=> Thioredoxin + UDP (R02018, EC 1.17.4.1). Catalysed by ribonucleoside-diphosphate reductase subunit M2: RnrS (143203467).
2. dUDP <=> dUTP. ATP + dUDP <=> ADP + dUTP (R02331, EC 2.7.4.6). Catalysed by nucleoside-diphosphate kinase: nmdyn-D7, awd, 143203663.
3. dUTP <=> dUMP. dUTP + H2O <=> dUMP + Diphosphate (R02100, EC 3.6.1.23). Catalysed by dUTP diphosphatase: dUTPase (143201480).
4. dUMP <=> dTMP. Reaction R02101 or R06613. No gene is listed for this step.
5. dTMP <=> dTDP. ATP + dTMP <=> ADP + dTDP (R02094, EC 2.7.4.9). Catalysed by dTMP kinase: 143206831.
6. dTDP <=> dTTP. ATP + dTDP <=> ADP + dTTP (R02093, EC 2.7.4.6). Catalysed by nucleoside-diphosphate kinase: nmdyn-D7, awd, 143203663.

Adenine ribonucleotide biosynthesis, IMP => ADP,ATP (module M00049, complete in this genome):
1. IMP <=> N6-(1,2-Dicarboxyethyl)-AMP. GTP + IMP + L-Aspartate <=> GDP + Orthophosphate + N6-(1,2-Dicarboxyethyl)-AMP (R01135, EC 6.3.4.4). Catalysed by adenylosuccinate synthase: Adss (143196487).
2. N6-(1,2-Dicarboxyethyl)-AMP <=> AMP. N6-(1,2-Dicarboxyethyl)-AMP <=> Fumarate + AMP (R01083, EC 4.3.2.2). Catalysed by adenylosuccinate lyase: Adsl.
3. AMP => ADP. ATP + AMP <=> 2 ADP (R00127, EC 2.7.4.3). Catalysed by adenylate kinase: Ak2 (143197021); adenylate kinase: Ak6 (143198324). Alternatively: Nucleoside triphosphate + AMP <=> NDP + ADP (R00333, EC 2.7.4.10). Catalysed by nucleoside-triphosphate--adenylate kinase: Ak3 (143196917).
4. ADP <=> ATP. ATP + NDP <=> ADP + Nucleoside triphosphate (R00331, EC 2.7.4.6). Catalysed by nucleoside-diphosphate kinase: nmdyn-D7, awd, 143203663.

Inositol phosphate metabolism, PI=> PIP2 => Ins(1,4,5)P3 => Ins(1,3,4,5)P4 (module M00130, complete in this genome):
1. 1-Phosphatidyl-D-myo-inositol <=> 1-Phosphatidyl-1D-myo-inositol 4-phosphate. ATP + 1-Phosphatidyl-D-myo-inositol <=> ADP + 1-Phosphatidyl-1D-myo-inositol 4-phosphate (R03361, EC 2.7.1.67). Catalysed by phosphatidylinositol 4-kinase A: Pi4KIIIalpha (143201884); phosphatidylinositol 4-kinase type 2: Pi4KIIalpha (143194246); phosphatidylinositol 4-kinase B: fwd (143191257).
2. 1-Phosphatidyl-1D-myo-inositol 4-phosphate <=> 1-Phosphatidyl-D-myo-inositol 4,5-bisphosphate. ATP + 1-Phosphatidyl-1D-myo-inositol 4-phosphate <=> ADP + 1-Phosphatidyl-D-myo-inositol 4,5-bisphosphate (R03469, EC 2.7.1.68). Catalysed by 1-phosphatidylinositol-4-phosphate 5-kinase: PIP5K59B (143200791).
3. 1-Phosphatidyl-D-myo-inositol 4,5-bisphosphate <=> D-myo-Inositol 1,4,5-trisphosphate. 1-Phosphatidyl-D-myo-inositol 4,5-bisphosphate + H2O <=> D-myo-Inositol 1,4,5-trisphosphate + 1,2-Diacyl-sn-glycerol (R03435, EC 3.1.4.11). Catalysed by phosphatidylinositol phospholipase C, gamma-1: sl (143198152); phosphatidylinositol phospholipase C, beta: norpA (143193393), Plc21C (143204572); phosphatidylinositol phospholipase C, epsilon: 143196665.
4. D-myo-Inositol 1,4,5-trisphosphate <=> 1D-myo-Inositol 1,3,4,5-tetrakisphosphate. ATP + D-myo-Inositol 1,4,5-trisphosphate <=> ADP + 1D-myo-Inositol 1,3,4,5-tetrakisphosphate (R03433, EC 2.7.1.127). Catalysed by 1D-myo-inositol-triphosphate 3-kinase: IP3K1 (143191060), IP3K2 (143204845).

Pentose phosphate pathway, non-oxidative phase, fructose-6P => ribose-5P (module M00007, complete in this genome):
1. D-Fructose 6-phosphate + D-Glyceraldehyde 3-phosphate <=> D-Erythrose 4-phosphate + D-Xylulose 5-phosphate (R01067, EC 2.2.1.1). Catalysed by transketolase: 143204736.
2. D-Erythrose 4-phosphate + D-Fructose 6-phosphate <=> Sedoheptulose 7-phosphate + D-Glyceraldehyde 3-phosphate. Sedoheptulose 7-phosphate + D-Glyceraldehyde 3-phosphate <=> D-Erythrose 4-phosphate + D-Fructose 6-phosphate (R08575, EC 2.2.1.2). Catalysed by transaldolase: Taldo (143206717).
3. Sedoheptulose 7-phosphate + D-Glyceraldehyde 3-phosphate <=> D-Ribose 5-phosphate + D-Xylulose 5-phosphate (R01641, EC 2.2.1.1). Catalysed by transketolase: 143204736.
4. D-Xylulose 5-phosphate <=> D-Ribulose 5-phosphate. Reaction R01529. No gene is listed for this step.
5. D-Ribulose 5-phosphate <=> D-Ribose 5-phosphate. D-Ribose 5-phosphate <=> D-Ribulose 5-phosphate (R01056, EC 5.3.1.6). Catalysed by ribose 5-phosphate isomerase A: Rpi (143190609).

Glycine cleavage system (module M00621, complete in this genome):
1. Glycine + Lipoylprotein <=> [Protein]-S8-aminomethyldihydrolipoyllysine + CO2 (R03425, EC 1.4.4.2). Catalysed by glycine cleavage system P protein (glycine dehydrogenase): 143199812.
2. [Protein]-S8-aminomethyldihydrolipoyllysine + Tetrahydrofolate <=> Dihydrolipoylprotein + 5,10-Methylenetetrahydrofolate + Ammonia (R04125, EC 2.1.2.10). Catalysed by glycine cleavage system T protein (aminomethyltransferase): 143193568.
3. Dihydrolipoylprotein <=> Lipoylprotein. Dihydrolipoylprotein + NAD+ <=> Lipoylprotein + NADH + H+ (R03815, EC 1.8.1.4). Catalysed by dihydrolipoyl dehydrogenase: 143199646.
4. From the substrate of step 2: Glycine + Tetrahydrofolate <=> Ammonia + 5,10-Methylenetetrahydrofolate. Glycine + Tetrahydrofolate + NAD+ <=> 5,10-Methylenetetrahydrofolate + Ammonia + CO2 + NADH + H+ (R01221, EC 1.4.1.27). Catalysed by glycine cleavage system P protein (glycine dehydrogenase): 143199812; dihydrolipoyl dehydrogenase: 143199646; glycine cleavage system T protein (aminomethyltransferase): 143193568; glycine cleavage system H protein: ppl (143204248).

Fatty acid biosynthesis, initiation (module M00082, complete in this genome):
1. Acetyl-CoA <=> Malonyl-CoA. ATP + Acetyl-CoA + HCO3- <=> ADP + Orthophosphate + Malonyl-CoA (R00742, EC 6.4.1.2). Catalysed by acetyl-CoA carboxylase / biotin carboxylase 1: ACC (143193841).
2. Malonyl-CoA <=> Malonyl-[acyl-carrier protein]. Malonyl-CoA + Acyl-carrier protein <=> CoA + Malonyl-[acyl-carrier protein] (R01626, EC 2.3.1.85). Catalysed by fatty acid synthase, animal type: 143205277.
3. From the substrate of step 1: Acetyl-CoA <=> Acetyl-[acyl-carrier protein]. Acetyl-CoA + Acyl-carrier protein <=> CoA + Acetyl-[acyl-carrier protein] (R01624, EC 2.3.1.85). Catalysed by fatty acid synthase, animal type: 143205277.
4. Acetyl-[acyl-carrier protein] + Malonyl-[acyl-carrier protein] <=> Acetoacetyl-[acp]. Reaction R04355 (143205277, 143190726), as in step 1 of module M00083.

Triacylglycerol biosynthesis (module M00089, complete in this genome):
1. sn-Glycerol 3-phosphate <=> 1-Acyl-sn-glycerol 3-phosphate. sn-Glycerol 3-phosphate + Acyl-CoA <=> 1-Acyl-sn-glycerol 3-phosphate + CoA (R00851, EC 2.3.1.15). Catalysed by glycerol-3-phosphate O-acyltransferase 1/2: mino (143199370).
2. 1-Acyl-sn-glycerol 3-phosphate <=> Phosphatidate. Phosphatidate + CoA <=> 1-Acyl-sn-glycerol 3-phosphate + Acyl-CoA (R02241, EC 2.3.1.51). Catalysed by lysophosphatidate acyltransferase: Agpat1 (143202316); lysocardiolipin and lysophospholipid acyltransferase: 143193902; lysophospholipid acyltransferase 1/2: oys (143199675); lysophosphatidic acid acyltransferase / lysophosphatidylinositol acyltransferase: 143202942.
3. Phosphatidate <=> 1,2-Diacyl-sn-glycerol. Phosphatidate + H2O <=> 1,2-Diacyl-sn-glycerol + Orthophosphate (R02239, EC 3.1.3.4). Catalysed by phosphatidate phosphatase LPIN: Lpin (143196465).
4. 1,2-Diacyl-sn-glycerol <=> Triacylglycerol. Triacylglycerol + CoA <=> 1,2-Diacyl-sn-glycerol + Acyl-CoA (R02251, EC 2.3.1.20). Catalysed by diacylglycerol O-acyltransferase 1: mdy (143193372).

UDP-GlcNAc biosynthesis, eukaryotes, Fru-6P => UDP-GlcNAc (module M00892, complete in this genome):
1. D-Fructose 6-phosphate <=> D-Glucosamine 6-phosphate. L-Glutamine + D-Fructose 6-phosphate <=> L-Glutamate + D-Glucosamine 6-phosphate (R00768, EC 2.6.1.16). Catalysed by glutamine---fructose-6-phosphate transaminase (isomerizing): 143198784.
2. D-Glucosamine 6-phosphate <=> N-Acetyl-D-glucosamine 6-phosphate. Acetyl-CoA + D-Glucosamine 6-phosphate <=> CoA + N-Acetyl-D-glucosamine 6-phosphate (R02058, EC 2.3.1.4). Catalysed by glucosamine-phosphate N-acetyltransferase: Gnpnat (143195954).
3. N-Acetyl-D-glucosamine 6-phosphate <=> N-Acetyl-alpha-D-glucosamine 1-phosphate (R08193, EC 5.4.2.3). Catalysed by phosphoacetylglucosamine mutase: nst (143200120).
4. N-Acetyl-alpha-D-glucosamine 1-phosphate <=> UDP-N-acetyl-alpha-D-glucosamine. UTP + N-Acetyl-alpha-D-glucosamine 1-phosphate <=> Diphosphate + UDP-N-acetyl-alpha-D-glucosamine (R00416, EC 2.7.7.23). Catalysed by UDP-N-acetylglucosamine/UDP-N-acetylgalactosamine diphosphorylase: 143193997, mmy (143197418).

Proline metabolism (module M00972, complete in this genome):
1. L-Ornithine <=> L-Glutamate 5-semialdehyde. L-Ornithine + 2-Oxoglutarate <=> L-Glutamate 5-semialdehyde + L-Glutamate (R00667, EC 2.6.1.13). Catalysed by ornithine--oxo-acid transaminase: Oat (143195442).
